Lactobacillus kefiranofaciens strain 249_LKEF (Tjmoutinho/Lactobacillus): Tyrosine metabolism
Organism: Lactobacillus kefiranofaciens
4 reactions and 3 genes.
The model file names no subsystems; reactions are grouped by the subsystem or pathway that their identifiers have in BiGG, VMH, KEGG or MetaCyc, so a group may be only a fragment of its pathway.

1. L-tyrosine carboxy-lyase (tyramine-forming) (rxn00529_c), EC 4.1.1.25, 4.1.1.28
   H+ + L-Tyrosine → CO2 + Tyramine  (cytosol)
   Genes: 267818_._3_._peg_._391

2. 3,4-Dihydroxy-L-phenylalanine carboxy-lyase (rxn01499_c), EC 4.1.1.25, 4.1.1.28
   H+ + L-Dopa ⇌ CO2 + Dopamine  (cytosol)
   Genes: 267818_._3_._peg_._391

3. 4-Hydroxyphenylpyruvate:oxygen oxidoreductase (decarboxylating) (rxn00033_c), EC 1.2.3.13
   O2 + 2 p-hydroxyphenylpyruvate ⇌ 2 CO2 + 2 4-Hydroxyphenylacetate  (cytosol)
   Genes: 267818_._3_._peg_._918

4. 3,4-Dihydroxyphenylethyleneglycol:NAD+ oxidoreductase (rxn03333_c), EC 1.1.1.1
   NAD + 3,4-Dihydroxyphenylethyleneglycol ⇌ NADH + H+ + 3,4-Dihydroxymandelaldehyde  (cytosol)
   Genes: 267818_._3_._peg_._10